Path2Models BMID000000140266: Reactions with no subsystem (part 2 of 4)
Organism: Caldicellulosiruptor saccharolyticus (strain ATCC 43494 / DSM 8903)
498 reactions and 327 genes.

- H(+) + a 3-oxo-pimelyl-[acp] methyl ester + NADPH <-> a 3R-hydroxypimelyl-[acp] methyl ester + NADP(+) in the intracellular. MNXR21510_i (EC 1.1.1.100), encoded by MetaCyc_GJ17_1643_MONOMER.
- H(+) + NADPH + a 3-oxoacyl-[acp] <-> NADP(+) + a (3R)-3-hydroxyacyl-[acyl-carrier protein] in the intracellular. MNXR19616_i (EC 1.1.1.100), encoded by MetaCyc_GJ17_1643_MONOMER.
- H2O + a trans-2-enoyl-[acyl-carrier protein] <-> a (3R)-3-hydroxyacyl-[acyl-carrier protein] in the intracellular. MNXR19611_i (EC 4.2.1.59), no gene assigned.
- H(+) + a cis,cis-delta5,23-3-oxo-C42:2-[acp] + NADPH <-> a cis,cis-delta5,23-3-hydroxyC42:2-[acp] + NADP(+) in the intracellular. MNXR64024_i (EC 1.1.1.100), encoded by MetaCyc_GJ17_1643_MONOMER.
- H(+) + a cis,cis-delta15,33-3-oxo-C52:2-[acp] + NADPH <-> a cis,cis-delta15,33-3-hydroxy C52:2-[acp] + NADP(+) in the intracellular. MNXR64017_i (EC 1.1.1.100), encoded by MetaCyc_GJ17_1643_MONOMER.
- H(+) + a trans-2-enoyl-[acyl-carrier protein] + NADPH <-> NADP(+) + a 2,3,4-saturated fatty acyl-[acp] in the intracellular. MNXR20331_i (EC 1.3.1.10), no gene assigned.
- H(+) + NADH(2-) + a trans-2-enoyl-[acyl-carrier protein] <-> a 2,3,4-saturated fatty acyl-[acp] + NAD(+) in the intracellular. MNXR20330_i (EC 1.3.1.9), no gene assigned.
- CO(2) + a 3-oxoacyl-[acp] + holo-[acyl-carrier protein] <-> a 2,3,4-saturated fatty acyl-[acp] + a malonyl-[acp] in the intracellular. MNXR36837_i (EC 2.3.1.41), encoded by MetaCyc_GJ17_1641_MONOMER.
- a cis-delta19-C38:1-[acp] + a malonyl-[acp] <-> a cis-delta21-3-oxo-C40:1-[acp] + CO(2) + holo-[acyl-carrier protein] in the intracellular. MNXR64018_i (EC 2.3.1.41), encoded by MetaCyc_GJ17_1641_MONOMER.
- a palmitoyl-[acp] + a malonyl-[acp] <-> a 3-oxo-stearoyl-[acp] + CO(2) + holo-[acyl-carrier protein] in the intracellular. RXN3O-1803, encoded by MetaCyc_GJ17_1641_MONOMER.
- H(+) + a 3-oxo-stearoyl-[acp] + NADPH <-> a (R)-3-hydroxystearoyl-[acp] + NADP(+) in the intracellular. MNXR23932_i (EC 1.1.1.100), no gene assigned.
- a trans-octadec-2-enoyl-[acp] + H2O <-> a (R)-3-hydroxystearoyl-[acp] in the intracellular. MNXR23933_i (EC 4.2.1.59), no gene assigned.
- H(+) + a cis-delta5-3-oxo-C24:1-[acp] + NADPH <-> a cis-delta5-3-hydroxyC24:1-[acp] + NADP(+) in the intracellular. MNXR64080_i (EC 1.1.1.100), no gene assigned.
- H(+) + a cis,cis-delta7,25-3-oxo-C44:2-[acp] + NADPH <-> a cis,cis-delta7,25-3-hydroxyC44:2-[acp] + NADP(+) in the intracellular. MNXR64056_i (EC 1.1.1.100), encoded by MetaCyc_GJ17_1643_MONOMER.
- H(+) + NADPH + a 3-oxo-docosapentaenoyl [acp] <-> NADP(+) + 3R-hydroxy-docosapentaenoyl [acp] in the intracellular. MNXR62742_i (EC 1.1.1.100), no gene assigned.
- H(+) + a 3-oxo-cis-Δ9-hexadecenoyl-[acp] + NADPH <-> a 3R-hydroxy cis Δ9-hexadecenoyl-[acp] + NADP(+) in the intracellular. MNXR20969_i (EC 1.1.1.100), no gene assigned.
- a 3R-hydroxy cis Δ9-hexadecenoyl-[acp] <-> a trans-Δ3-cis-Δ9-hexadecenoyl-[acp] + H2O in the intracellular. MNXR20970_i (EC 4.2.1.59), no gene assigned.
- H(+) + a cis-delta17-3-oxo-C36:1-[acp] + NADPH <-> a cis-delta17-3-hydroxyC36:1-[acp] + NADP(+) in the intracellular. MNXR64086_i (EC 1.1.1.100), no gene assigned.
- H(+) + NADPH + 3-oxo-eicosatrienoyl-CoA <-> NADP(+) + 3-hydroxy-eicosatrienoyl-CoA in the intracellular. MNXR62733_i (EC 1.1.1.100), encoded by MetaCyc_GJ17_1643_MONOMER.
- H(+) + NADPH + an acetoacetyl-[acp] <-> NADP(+) + a (R)-3-hydroxybutanoyl-[acp] in the intracellular. MNXR23861_i (EC 1.1.1.100), encoded by MetaCyc_GJ17_1643_MONOMER.
- H2O + a crotonyl-[acp] <-> a (R)-3-hydroxybutanoyl-[acp] in the intracellular. MNXR20006_i (EC 4.2.1.59), no gene assigned.
- H(+) + a trans-Δ3-cis-Δ5-dodecenoyl-[acp] + NADPH <-> a cis-Δ5-dodecenoyl-[acp] + NADP(+) in the intracellular. MNXR24132_i (EC 1.3.1.10), no gene assigned.
- a 3-oxo-cis-Δ7-tetradecenoyl-[acp] + CO(2) + holo-[acyl-carrier protein] <-> a cis-Δ5-dodecenoyl-[acp] + a malonyl-[acp] in the intracellular. MNXR37315_i (EC 2.3.1.41), encoded by MetaCyc_GJ17_1641_MONOMER.
- CO(2) + a 3-oxo-hexanoyl-[acp] + holo-[acyl-carrier protein] <-> a butyryl-[acp] + a malonyl-[acp] in the intracellular. MNXR37880_i (EC 2.3.1.41), encoded by MetaCyc_GJ17_1641_MONOMER.
- H(+) + NADH(2-) + a crotonyl-[acp] <-> a butyryl-[acp] + NAD(+) in the intracellular. MNXR23948_i (EC 1.3.1.9), no gene assigned.
- H(+) + NADH(2-) + a trans tetradec-2-enoyl-[acp] <-> a myristoyl-[acp] + NAD(+) in the intracellular. MNXR23953_i (EC 1.3.1.9), no gene assigned.
- H(+) + a myristoyl-[acp] + malonyl-CoA <-> CoA + CO(2) + a 3-oxo-palmitoyl-[acp] in the intracellular. MNXR63797_i (EC 2.3.1.41), encoded by MetaCyc_GJ17_1641_MONOMER.
- CO(2) + a 3-oxo-palmitoyl-[acp] + holo-[acyl-carrier protein] <-> a myristoyl-[acp] + a malonyl-[acp] in the intracellular. MNXR37885_i (EC 2.3.1.41), no gene assigned.
- a cis-delta7-C26:1-[acp] + a malonyl-[acp] <-> a cis-delta9-3-oxo-C28:1-[acp] + CO(2) + holo-[acyl-carrier protein] in the intracellular. MNXR64033_i (EC 2.3.1.41), encoded by MetaCyc_GJ17_1641_MONOMER.
- a 3-oxo-pimelyl-[acp] methyl ester + CO(2) + holo-[acyl-carrier protein] <-> a glutaryl-[acp] methyl ester + a malonyl-[acp] in the intracellular. MNXR37413_i (EC 2.3.1.41), encoded by MetaCyc_GJ17_1641_MONOMER.
- a cis-delta15-C34:1-[acp] + a malonyl-[acp] <-> a cis-delta17-3-oxo-C36:1-[acp] + CO(2) + holo-[acyl-carrier protein] in the intracellular. MNXR64084_i (EC 2.3.1.41), encoded by MetaCyc_GJ17_1641_MONOMER.
- a cis-delta17-C36:1-[acp] + a malonyl-[acp] <-> a cis-delta19-3-oxo-C38:1-[acp] + CO(2) + holo-[acyl-carrier protein] in the intracellular. MNXR64009_i (EC 2.3.1.41), encoded by MetaCyc_GJ17_1641_MONOMER.
- a cis-delta11-3-oxo-C30:1-[acp] + CO(2) + holo-[acyl-carrier protein] <-> a cis-delta9-C28:1-[acp] + a malonyl-[acp] in the intracellular. MNXR64020_i (EC 2.3.1.41), encoded by MetaCyc_GJ17_1641_MONOMER.
- a cis-delta5-C24:1-[acp] + a malonyl-[acp] <-> a cis-delta7-3-oxo-C26:1-[acp] + CO(2) + holo-[acyl-carrier protein] in the intracellular. MNXR64045_i (EC 2.3.1.41), encoded by MetaCyc_GJ17_1641_MONOMER.
- a cis-delta11-C30:1-[acp] + a malonyl-[acp] <-> a cis-delta13-3-oxo-C32:1-[acp] + CO(2) + holo-[acyl-carrier protein] in the intracellular. MNXR64034_i (EC 2.3.1.41), encoded by MetaCyc_GJ17_1641_MONOMER.
- a cis-delta13-C32:1-[acp] + a malonyl-[acp] <-> a cis-delta15-3-oxo-C34:1-[acp] + CO(2) + holo-[acyl-carrier protein] in the intracellular. MNXR64047_i (EC 2.3.1.41), encoded by MetaCyc_GJ17_1641_MONOMER.
- a cis-docos-3-enoyl-[acp] + a malonyl-[acp] <-> a cis-delta5-3-oxo-C24:1-[acp] + CO(2) + holo-[acyl-carrier protein] in the intracellular. MNXR64038_i (EC 2.3.1.41), encoded by MetaCyc_GJ17_1641_MONOMER.
- CO(2) + a 3-oxoacyl-[acp] + holo-[acyl-carrier protein] <-> a malonyl-[acp] + acyl-[acyl-carrier protein] in the intracellular. MNXR61508_i (EC 2.3.1.41), encoded by MetaCyc_GJ17_1641_MONOMER.
- CO(2) + an acetoacetyl-[acp] + holo-[acyl-carrier protein] <-> acetyl-[acyl-carrier protein] + a malonyl-[acp] in the intracellular. MNXR47463_i (EC 2.3.1.41), no gene assigned.
- an octanoyl-[acp] + lipoylprotein <-> a [lipoyl-carrier protein] N6-octanoyl-L-lysine + holo-[acyl-carrier protein] in the intracellular. MNXR63989_i (EC 2.3.1.181), encoded by MetaCyc_GJ17_892_MONOMER.
- ATP + octanoate + lipoylprotein <-> diphosphate(3-) + AMP + a [lipoyl-carrier protein] N6-octanoyl-L-lysine in the intracellular. MNXR63877_i, no gene assigned.
- 2 5'-deoxyadenosine + 2 L-methionine zwitterion + a [lipoyl-carrier protein] N6-lipoyl-L-lysine <-> 2 S-adenosyl-L-methionine + a [lipoyl-carrier protein] N6-octanoyl-L-lysine + 2 hydrogen sulfide in the intracellular. MNXR63990_i (EC 2.8.1.8), encoded by MetaCyc_GJ17_893_MONOMER.
- H(+) + biotin + 2 5'-deoxyadenosine + 2 L-methionine zwitterion + an unsulfurated sulfur acceptor <-> dethiobiotin(1-) + 2 S-adenosyl-L-methionine + S-sulfanyl-[acceptor] in the intracellular. MNXR49040_i (EC 2.8.1.6), encoded by MetaCyc_GJ17_500_MONOMER or MetaCyc_GJ17_317_MONOMER.
- S-adenosyl-L-homocysteine + a methylated methyl acceptor <-> S-adenosyl-L-methionine + a demethylated methyl acceptor in the intracellular. MNXR49698_i (EC 2.1.1.-), no gene assigned.
- H(+) + S-adenosyl-L-homocysteine + tRNA containing 5-methylaminomethyl-2-thiouridylate <-> S-adenosyl-L-methionine + a tRNA containing 5-aminomethyl-2-thiouridine in the intracellular. S-adenosyl-L-methionine:tRNA 5-methylaminomethyl-2-thiouridine methyltransferase (EC 2.1.1.61), encoded by MetaCyc_GJ17_2306_MONOMER. KEGG R00601.
- S-adenosyl-L-methionine + an inactive ribonucleoside triphosphate reductase <-> an active ribonucleoside triphosphate reductase + 5'-deoxyadenosine + L-methionine zwitterion in the intracellular. MNXR20781_i (EC 1.97.1.-), encoded by MetaCyc_GJ17_1197_MONOMER.
- H(+) + acetate + L-methionine zwitterion <-> methanethiol + O-acetyl-L-homoserine zwitterion in the intracellular. O-acetyl-L-homoserine:methanethiol 3-amino-3-carboxypropyltransferase (EC 2.5.1.49, 4.2.99.10), encoded by MetaCyc_GJ17_1612_MONOMER or MetaCyc_GJ17_1677_MONOMER. KEGG R00651.
- 1-methylthio-xylulose 5-phosphate: C6H11O7PS + 2 H(+) <-> 1-deoxy-D-xylulose 5-phosphate(2-) + methanethiol in the intracellular. RXN-14007, no gene assigned.
- H(+) + 2 L-methionine zwitterion <-> S-methyl-L-methionine zwitterion + homocysteine zwitterion in the intracellular. MNXR2930_i (EC 2.1.1.10), encoded by MetaCyc_GJ17_1192_MONOMER or MetaCyc_GJ17_1193_MONOMER.
- H2O + a protein with N-terminal methionine <-> L-methionine zwitterion + a peptide in the intracellular. MNXR61744_i (EC 3.4.11.18), encoded by MetaCyc_GJ17_2322_MONOMER.
- protein polypeptide chain <-> a peptide in the intracellular. MNXR61742_i (EC 3.4.11.15, 3.4.11.20, 3.4.11.21, 3.4.11.3, 3.4.11.6, 3.4.18.1, 3.4.21.-, 3.4.21.1, 3.4.21.10, 3.4.21.100, 3.4.21.102, 3.4.21.103, 3.4.21.106, 3.4.21.107, 3.4.21.108, 3.4.21.109, 3.4.21.112, 3.4.21.117, 3.4.21.118, 3.4.21.12, 3.4.21.19, 3.4.21.2, 3.4.21.20, 3.4.21.25, 3.4.21.26, 3.4.21.3, 3.4.21.34, 3.4.21.35, 3.4.21.36, 3.4.21.37, 3.4.21.39, 3.4.21.4, 3.4.21.48, 3.4.21.49, 3.4.21.50, 3.4.21.53, 3.4.21.57, 3.4.21.59, 3.4.21.61, 3.4.21.62, 3.4.21.63, 3.4.21.64, 3.4.21.65, 3.4.21.66, 3.4.21.67, 3.4.21.70, 3.4.21.71, 3.4.21.76, 3.4.21.78, 3.4.21.79, 3.4.21.80, 3.4.21.81, 3.4.21.82, 3.4.21.90, 3.4.21.91, 3.4.21.92, 3.4.21.93, 3.4.21.94, 3.4.21.96, 3.4.21.97, 3.4.21.99, 3.4.22.1, 3.4.22.10, 3.4.22.15, 3.4.22.16, 3.4.22.2, 3.4.22.25, 3.4.22.27, 3.4.22.3, 3.4.22.30, 3.4.22.31, 3.4.22.32, 3.4.22.33, 3.4.22.34, 3.4.22.35, 3.4.22.37, 3.4.22.38, 3.4.22.39, 3.4.22.41, 3.4.22.42, 3.4.22.43, 3.4.22.44, 3.4.22.46, 3.4.22.47, 3.4.22.48, 3.4.22.50, 3.4.22.51, 3.4.22.52, 3.4.22.6, 3.4.22.67, 3.4.22.7, 3.4.22.8, 3.4.23.1, 3.4.23.12, 3.4.23.16, 3.4.23.18, 3.4.23.19, 3.4.23.2, 3.4.23.20, 3.4.23.21, 3.4.23.22, 3.4.23.23, 3.4.23.24, 3.4.23.25, 3.4.23.26, 3.4.23.28, 3.4.23.29, 3.4.23.3, 3.4.23.30, 3.4.23.31, 3.4.23.32, 3.4.23.34, 3.4.23.40, 3.4.23.41, 3.4.23.42, 3.4.23.44, 3.4.23.47, 3.4.23.49, 3.4.23.5, 3.4.24.1, 3.4.24.11, 3.4.24.12, 3.4.24.15, 3.4.24.17, 3.4.24.18, 3.4.24.20, 3.4.24.21, 3.4.24.22, 3.4.24.23, 3.4.24.24, 3.4.24.25, 3.4.24.26, 3.4.24.27, 3.4.24.28, 3.4.24.29, 3.4.24.30, 3.4.24.31, 3.4.24.33, 3.4.24.34, 3.4.24.35, 3.4.24.36, 3.4.24.37, 3.4.24.38, 3.4.24.39, 3.4.24.40, 3.4.24.41, 3.4.24.42, 3.4.24.43, 3.4.24.44, 3.4.24.45, 3.4.24.46, 3.4.24.47, 3.4.24.48, 3.4.24.49, 3.4.24.50, 3.4.24.51, 3.4.24.52, 3.4.24.53, 3.4.24.54, 3.4.24.6, 3.4.24.60, 3.4.24.61, 3.4.24.62, 3.4.24.63, 3.4.24.65, 3.4.24.66, 3.4.24.67, 3.4.24.69, 3.4.24.72, 3.4.24.73, 3.4.24.74, 3.4.24.78, 3.4.24.81, 3.4.24.83, 3.4.24.85, 3.4.25.1, 5.3.4.1), encoded by MetaCyc_GJ17_901_MONOMER or MetaCyc_GJ17_1543_MONOMER or MetaCyc_GJ17_607_MONOMER or MetaCyc_GJ17_2398_MONOMER or MetaCyc_GJ17_2390_MONOMER.
- H2O + a peptide with a leader sequence <-> a leader sequence + a peptide in the intracellular. MNXR61786_i (EC 3.4.21.89), encoded by MetaCyc_GJ17_1749_MONOMER.
- H2O + a O-sialoglycoprotein <-> a peptide in the intracellular. MNXR61809_i (EC 3.4.24.57), encoded by MetaCyc_GJ17_2432_MONOMER.
- H2O + peptidoglycan <-> N-acetylmuramate + a peptide in the intracellular. MNXR61806_i (EC 3.4.24.32, 3.5.1.28), encoded by MetaCyc_GJ17_1551_MONOMER.
- H2O + protein polypeptide chain <-> an L-amino acid + a peptide in the intracellular. MNXR61741_i (EC 3.4.11.-, 3.4.11.13, 3.4.11.22, 3.4.11.23), encoded by MetaCyc_GJ17_2355_MONOMER.
- an L-amino acid + L-aspartate(1-) <-> a dipetide with aspartate at N-terminal + H2O in the intracellular. MNXR36924_i (EC 3.4.13.21), encoded by MetaCyc_GJ17_464_MONOMER.
- H2O + a peptide <-> an L-amino acid + a peptide in the intracellular. MNXR61739_i (EC 3.4.11.1, 3.4.11.14, 3.4.11.16, 3.4.11.9, 3.4.16.5, 3.4.17.1, 3.4.17.18, 3.4.17.19), encoded by MetaCyc_GJ17_2355_MONOMER.
- dipeptide <-> a peptide in the intracellular. MNXR61752_i (EC 3.4.14.1), encoded by MetaCyc_GJ17_2205_MONOMER.
- a mitochondrial preprotein including a mitochondrial targeting sequence <-> a processed mitochondrial protein + a peptide in the intracellular. MNXR61811_i (EC 3.4.24.64), encoded by MetaCyc_GJ17_2006_MONOMER.
- S-adenosyl-L-homocysteine + precorrin-2(7-) <-> S-adenosyl-L-methionine + precorrin-1(8-) in the intracellular. MNXR6043_i (EC 2.1.1.107), encoded by MetaCyc_GJ17_2477_MONOMER.
- H(+) + S-adenosyl-L-homocysteine + precorrin-1(8-) <-> S-adenosyl-L-methionine + uroporphyrinogen III(8-) in the intracellular. S-adenosyl-L-methionine:uroporphyrinogen-III C-methyltransferase (EC 2.1.1.107), encoded by MetaCyc_GJ17_1676_MONOMER or MetaCyc_GJ17_2360_MONOMER. KEGG R07237.
- H(+) + 2 S-adenosyl-L-homocysteine + precorrin-2(7-) <-> 2 S-adenosyl-L-methionine + uroporphyrinogen III(8-) in the intracellular. MNXR5286_i (EC 2.1.1.107), encoded by MetaCyc_GJ17_1676_MONOMER or MetaCyc_GJ17_2360_MONOMER.
- H(+) + S-adenosyl-L-homocysteine + N1-methylguanine9 in tRNA <-> guanine9 in tRNA + S-adenosyl-L-methionine in the intracellular. MNXR57541_i (EC 2.1.1.221), encoded by MetaCyc_GJ17_2196_MONOMER.
- H(+) + S-adenosyl-L-homocysteine + N1-methylguanine37 in tRNA <-> guanine37 in tRNA + S-adenosyl-L-methionine in the intracellular. MNXR57540_i (EC 2.1.1.228), encoded by MetaCyc_GJ17_2196_MONOMER.
- S-adenosyl-L-methionine + peptidyl-glutamate <-> a protein-L-glutamate--O5-methyl-ester + S-adenosyl-L-homocysteine in the intracellular. MNXR61903_i (EC 2.1.1.80), encoded by MetaCyc_GJ17_837_MONOMER or MetaCyc_GJ17_1008_MONOMER.
- methanol + peptidyl-glutamate <-> a protein-L-glutamate--O5-methyl-ester + H2O in the intracellular. MNXR62022_i (EC 3.1.1.61), encoded by MetaCyc_GJ17_184_MONOMER or MetaCyc_GJ17_834_MONOMER or MetaCyc_GJ17_976_MONOMER.
- H(+) + 2 phosphate <-> diphosphate(3-) + H2O in the intracellular. diphosphate phosphohydrolase (EC 3.6.1.1), encoded by MetaCyc_GJ17_932_MONOMER. KEGG R00004.
- H(+) + diphosphate(3-) + GTP <-> H(+) + guanosine 3'-diphosphate 5'-triphosphate + H2O in the intracellular. MNXR63945_i (EC 3.1.7.2), encoded by MetaCyc_GJ17_1028_MONOMER.
- H(+) + canavaninosuccinate + diphosphate(3-) + AMP <-> O-ureidohomoserine + ATP + L-aspartate(1-) in the intracellular. MNXR20784_i (EC 6.3.4.5), encoded by MetaCyc_GJ17_1853_MONOMER.
- carbamoyl phosphate(2-) + L-canaline <-> O-ureidohomoserine + phosphate in the intracellular. MNXR23556_i (EC 2.1.3.-), encoded by MetaCyc_GJ17_2278_MONOMER.
- a biotinylated [BCCP monomer] + diphosphate(3-) + AMP <-> a [biotin-carboxyl-carrier protein monomer] + ATP + biotin in the intracellular. MNXR20176_i (EC 6.3.4.15), encoded by MetaCyc_GJ17_110_MONOMER.
- diphosphate(3-) + AMP + MONOMER0-4166 + phosphate <-> carbamoyl phosphate(2-) + EG10487-MONOMER + ATP in the intracellular. MNXR24304_i (EC 2.1.3.-), encoded by MetaCyc_GJ17_1579_MONOMER.
- 2'-deoxyribonucleoside triphosphate + DNA <-> diphosphate(3-) + DNA in the intracellular. Deoxynucleoside triphosphate:DNA deoxynucleotidyltransferase (EC 2.7.7.31, 2.7.7.49, 2.7.7.7), encoded by MetaCyc_GJ17_1053_MONOMER or MetaCyc_GJ17_2_MONOMER or MetaCyc_GJ17_632_MONOMER or MetaCyc_GJ17_760_MONOMER or MetaCyc_GJ17_1355_MONOMER or MetaCyc_GJ17_1866_MONOMER or MetaCyc_GJ17_2029_MONOMER or MetaCyc_GJ17_2406_MONOMER. KEGG R00379.
- DNA + NAD(+) + (deoxynucleotides)(m) <-> AMP + beta-nicotinamide D-ribonucleotide + (deoxynucleotides)(m) in the intracellular. MNXR61938_i (EC 6.5.1.2), encoded by MetaCyc_GJ17_1771_MONOMER.
- H2O + a RNA-DNA hybrid <-> DNA + a nucleoside monophosphate in the intracellular. MNXR61655_i (EC 3.1.26.4), encoded by MetaCyc_GJ17_1944_MONOMER or MetaCyc_GJ17_2193_MONOMER.
- a tRNA precursor with a 5' extension and a short 3' extension <-> a tRNA precursor with a 5' extension + a nucleoside monophosphate in the intracellular. MNXR38001_i (EC 3.1.13.5), no gene assigned.
- a tRNA precursor with a 5' extension <-> a single-stranded RNA + an uncharged tRNA in the intracellular. MNXR24308_i (EC 3.1.26.5), no gene assigned.
- RNase III mRNA processing substrate <-> RNase III processing product mRNA + 2 a single-stranded RNA in the intracellular. MNXR19663_i (EC 3.1.26.3), encoded by MetaCyc_GJ17_1396_MONOMER or MetaCyc_GJ17_273_MONOMER or MetaCyc_GJ17_1086_MONOMER or MetaCyc_GJ17_1646_MONOMER.
- a tRNA precursor with a 5' extension and a short 3' extension <-> a single-stranded RNA + a tRNA precursor with a short 3' extension in the intracellular. MNXR19665_i (EC 3.1.26.5), encoded by MetaCyc_GJ17_2840_MONOMER.
- a tRNA precursor with a short 3' extension <-> an uncharged tRNA + a nucleoside monophosphate in the intracellular. MNXR38002_i (EC 3.1.13.5), no gene assigned.
- ribonucleoside diphosphate + an uncharged tRNA <-> a tRNA precursor with a short 3' extension + phosphate in the intracellular. MNXR38000_i (EC 2.7.7.56), encoded by MetaCyc_GJ17_1012_MONOMER.
- a tRNA precursor with a 5' extension and a long 3' trailer <-> a tRNA precursor with a 5' extension + a nucleoside monophosphate in the intracellular. MNXR37944_i (EC 3.1.13.1), encoded by MetaCyc_GJ17_1354_MONOMER.
- ribonucleoside diphosphate + a tRNA precursor with a 5' extension <-> a tRNA precursor with a 5' extension and a short 3' extension + phosphate in the intracellular. MNXR37999_i (EC 2.7.7.56), encoded by MetaCyc_GJ17_1012_MONOMER.
- a polycistronic tRNA precursor <-> a tRNA precursor with a 5' extension and a short 3' extension + a polycistronic tRNA precursor in the intracellular. MNXR24313_i (EC 3.1.26.12), no gene assigned.
- a tRNA precursor with a 5' extension and a long 3' trailer <-> a tRNA precursor with a 5' extension and a short 3' extension + a nucleoside monophosphate in the intracellular. MNXR37998_i (EC 3.1.13.1), encoded by MetaCyc_GJ17_1354_MONOMER.
- a nucleoside monophosphate <-> mutated tRNA in the intracellular. MNXR38004_i (EC 3.1.13.1), encoded by MetaCyc_GJ17_1354_MONOMER.
- a nucleoside monophosphate <-> RNase II degradation substrate mRNA in the intracellular. MNXR36848_i (EC 3.1.13.1), encoded by MetaCyc_GJ17_1354_MONOMER.
- H2O + single-stranded DNA <-> a single-stranded oligodeoxyribonucleotide + a nucleoside monophosphate in the intracellular. MNXR61637_i (EC 3.1.11.6), encoded by MetaCyc_GJ17_2163_MONOMER or MetaCyc_GJ17_2164_MONOMER.
- H2O + ribonucleoside triphosphate <-> H(+) + diphosphate(3-) + a nucleoside monophosphate in the intracellular. MNXR36946_i (EC 3.6.1.19), encoded by MetaCyc_GJ17_1013_MONOMER.
- ATP + a tRNA precursor + 2 CTP(3-) <-> 3 diphosphate(3-) + a tRNA containing a 3' CCA end in the intracellular. MNXR24844_i (EC 2.7.7.72), encoded by MetaCyc_GJ17_2304_MONOMER.
- 2 H(+) + diphosphate(3-) + AMP + a [tRNAIle2]-2-lysidine34 <-> a [tRNAIle2]-cytidine34 + ATP + L-lysinium(1+) in the intracellular. MNXR63196_i (EC 6.3.4.19), encoded by MetaCyc_GJ17_1236_MONOMER.
- 2 diphosphate(3-) + c-di-GMP(2-) <-> 2 GTP in the intracellular. GTP:GTP guanylyltransferase (EC 2.7.7.65), encoded by MetaCyc_GJ17_224_MONOMER or MetaCyc_GJ17_384_MONOMER or MetaCyc_GJ17_774_MONOMER or MetaCyc_GJ17_2099_MONOMER or MetaCyc_GJ17_2441_MONOMER. KEGG R08057.
- H(+) + a 1,2-diacylglycerol-3-phosphate + CTP(3-) <-> diphosphate(3-) + a CDP-2,3,4-saturated-diacylglycerol in the intracellular. MNXR63932_i (EC 2.7.7.41), encoded by MetaCyc_GJ17_2411_MONOMER.
- diphosphate(3-) + RNA <-> RNA + ribonucleoside triphosphate in the intracellular. MNXR14612_i (EC 2.7.7.48, 2.7.7.6), encoded by MetaCyc_GJ17_978_MONOMER or MetaCyc_GJ17_979_MONOMER or MetaCyc_GJ17_2315_MONOMER.
- RNA + ribonucleoside diphosphate <-> RNA + phosphate in the intracellular. MNXR17217_i (EC 2.7.7.56, 2.7.7.8), encoded by MetaCyc_GJ17_2105_MONOMER or MetaCyc_GJ17_1012_MONOMER.
- H(+) + diphosphate(3-) + N-acetylmuramoyl-L-alanyl-D-isoglutaminyl-N-(β-D-asparaginyl)-L-lysyl-D-alanyl-D-alanine-diphosphoundecaprenyl-N-acetylglucosamine + AMP <-> N-acetylmuramoyl-L-alanyl-D-isoglutaminyl-N-(β-D-asparatyl)-L-lysyl-D-alanyl-D-alanine-diphosphoundecaprenyl-N-acetylglucosamine + NH4(+) + ATP in the intracellular. MNXR21397_i (EC 6.3.1.-), encoded by MetaCyc_GJ17_2275_MONOMER.
- N-acetylmuramoyl-L-alanyl-D-isoglutaminyl-N-(β-D-asparatyl)-L-lysyl-D-alanine-diphosphoundecaprenyl-N-acetylglucosamine + NH4(+) <-> N-acetylmuramoyl-L-alanyl-D-isoglutaminyl-N-(β-D-asparaginyl)-L-lysyl-D-alanine-diphosphoundecaprenyl-N-acetylglucosamine + H2O in the intracellular. MNXR21402_i, no gene assigned.
- H(+) + a peptidoglycan dimer (tetrapeptide) + Undecaprenyl diphosphate <-> 2 N-acetylmuramoyl-L-alanyl-D-isoglutaminyl-N-(β-D-asparaginyl)-L-lysyl-D-alanine-diphosphoundecaprenyl-N-acetylglucosamine in the intracellular. MNXR62355_i (EC 2.4.1.129), encoded by MetaCyc_GJ17_378_MONOMER or MetaCyc_GJ17_946_MONOMER or MetaCyc_GJ17_1908_MONOMER.
- H(+) + N-acetylmuramoyl-L-alanyl-D-glutamyl-L-lysyl-D-alanine-diphosphoundecaprenyl-N-acetylglucosamine + NH4(+) <-> H(+) + N-acetylmuramoyl-L-alanyl-D-isoglutaminyl-L-lysyl-D-alanyl-diphosphoundecaprenyl-N-acetylglucosamine + H2O in the intracellular. MNXR21404_i, no gene assigned.
- H(+) + N-acetylmuramoyl-L-alanyl-D-isoglutaminyl-N-(β-D-asparatyl)-L-lysyl-D-alanine-diphosphoundecaprenyl-N-acetylglucosamine + ADP + phosphate <-> N-acetylmuramoyl-L-alanyl-D-isoglutaminyl-L-lysyl-D-alanyl-diphosphoundecaprenyl-N-acetylglucosamine + ATP + D-aspartate(1-) in the intracellular. MNXR21403_i (EC 6.3.1.12), no gene assigned.
- 4 H(+) + H2O + 4 porphobilinogen(1-) <-> 4 H(+) + 4 NH4(+) + hydroxymethylbilane in the intracellular. MNXR37222_i (EC 2.5.1.61), encoded by MetaCyc_GJ17_1689_MONOMER.
- a [glycine-cleavage complex H protein] N6-aminomethyldihydrolipoyl-L-lysine + (6S)-5,6,7,8-tetrahydrofolate <-> a [glycine-cleavage complex H protein] N6-dihydrolipoyl-L-lysine + NH4(+) + (6R)-5,10-methylenetetrahydrofolate in the intracellular. MNXR20390_i (EC 2.1.2.10), no gene assigned.
- H(+) + NADH(2-) + a [glycine-cleavage complex H protein] N6-lipoyl-L-lysine <-> a [glycine-cleavage complex H protein] N6-dihydrolipoyl-L-lysine + NAD(+) in the intracellular. MNXR23378_i (EC 1.8.1.4), encoded by MetaCyc_GJ17_895_MONOMER.
- H(+) + NADH(2-) + a trans dodec-2-enoyl-[acp] <-> a dodecanoyl-[acp] + NAD(+) in the intracellular. MNXR23952_i (EC 1.3.1.9), no gene assigned.
- H(+) + NADH(2-) + a trans hex-2-enoyl-[acp] <-> a hexanoyl-[acp] + NAD(+) in the intracellular. MNXR23949_i (EC 1.3.1.9), no gene assigned.
- H(+) + a hexanoyl-[acp] + malonyl-CoA <-> CoA + CO(2) + a 3-oxo-octanoyl-[acp] in the intracellular. MNXR63793_i (EC 2.3.1.41), encoded by MetaCyc_GJ17_1641_MONOMER.
- H(+) + a palmitoyl-[acp] + malonyl-CoA <-> a 3-oxo-stearoyl-[acp] + CoA + CO(2) in the intracellular. MNXR63788_i (EC 2.3.1.41), encoded by MetaCyc_GJ17_1641_MONOMER.
- glycine + a [glycine-cleavage complex H protein] N6-lipoyl-L-lysine <-> a [glycine-cleavage complex H protein] N6-aminomethyldihydrolipoyl-L-lysine + CO(2) in the intracellular. MNXR20389_i (EC 1.4.4.2), no gene assigned.
- 2 H(+) + L-2-amino-3-oxobutanoate <-> ammonioacetone + CO(2) in the intracellular. R03758 (EC 1.1.1.103), no gene assigned. KEGG R03758.
- NADH(2-) + CO(2) + D-ribulose 5-phosphate(2-) <-> 6-phosphonatooxy-D-gluconate + NAD(+) in the intracellular. MNXR22552_i (EC 1.1.1.-), no gene assigned.
- 2 H(+) + NADH(2-) + sirohydrochlorin <-> H(+) + precorrin-2(7-) + NAD(+) in the intracellular. MNXR61936_i (EC 1.3.1.76), encoded by MetaCyc_GJ17_1688_MONOMER.
- NAD(+) <-> cyclic ADP-ribose: C15H20N5O13P2 + nicotinamide in the intracellular. RXN-13872, no gene assigned.
- cyclic ADP-ribose: C15H20N5O13P2 + H2O <-> ADP-D-ribose + H(+) in the intracellular. RXN-13873, no gene assigned.
- H(+) + NADH(2-) + 2-methylbutanal <-> 2-methylbutan-1-ol + NAD(+) in the intracellular. MNXR22908_i (EC 1.1.1.1), encoded by MetaCyc_GJ17_414_MONOMER.
- H(+) + NADH(2-) + isobutyraldehyde <-> isobutanol + NAD(+) in the intracellular. MNXR22890_i (EC 1.1.1.1), encoded by MetaCyc_GJ17_414_MONOMER.